Transport, Outer Membrane Porin in an organism or community that the file does not name
Subsystem of SRR9220547.asm1 (Gibbons-Lab/2021_microbiome_course_data), a genome-scale metabolic model of an organism or community that the file does not name. It holds 79 reactions and 2 genes.
The model file names no subsystems; reactions are grouped by the subsystem or pathway that their identifiers have in BiGG, VMH, KEGG or MetaCyc, so a group may be only a fragment of its pathway.

- (R)-Propane-1,2-diol [extracellular space] <=> (R)-Propane-1,2-diol [periplasm]. (R)-Propane-1,2-diol transport via diffusion (extracellular to periplasm), no gene assigned.
- 4-Aminobutanoate [extracellular space] <=> 4-Aminobutanoate [periplasm]. 4-aminobutyrate transport via diffusion (extracellular to periplasm), no gene assigned.
- N-Acetyl-D-glucosamine [extracellular space] <=> N-Acetyl-D-glucosamine [periplasm]. N-Acetyl-D-glucosamine transport via diffusion (extracellular to periplasm), no gene assigned.
- N-Acetyl-D-mannosamine [extracellular space] <=> N-Acetyl-D-mannosamine [periplasm]. N-acetyl-D-mannosamine transport via diffusion (extracellular to periplasm), no gene assigned.
- N-Acetylmuramate [extracellular space] => N-Acetylmuramate [periplasm]. N-acetylmuramate transport via diffusion (extracellular to periplasm), no gene assigned.
- Adenine [extracellular space] <=> Adenine [periplasm]. Adenine transport via diffusion (extracellular to periplasm), no gene assigned.
- D-Alanyl-D-alanine [extracellular space] <=> D-Alanyl-D-alanine [periplasm]. D-alanyl-D-alanine (DalaDala) transport via diffusion (extracellular to periplasm), no gene assigned.
- L-Alanine [extracellular space] <=> L-Alanine [periplasm]. L-alanine transport via diffusion (extracellular to periplasm), no gene assigned.
- N-Acetyl-D-glucosamine(anhydrous)N-Acetylmuramic acid [extracellular space] <=> N-Acetyl-D-glucosamine(anhydrous)N-Acetylmuramic acid [periplasm]. GlcNAc-anhMurNAc transport via diffusion (extracellular to periplasm), no gene assigned.
- Arbutin [extracellular space] => Arbutin [periplasm]. Arbutin transport via diffusion (extracellular to periplasm), no gene assigned.
- L-Arginine [extracellular space] <=> L-Arginine [periplasm]. L-arginine transport via diffusion (extracellular to periplasm), no gene assigned.
- L-Asparagine [extracellular space] <=> L-Asparagine [periplasm]. L-asparagine transport via diffusion (extracellular to periplasm), no gene assigned.
- Beta-Alanine [extracellular space] <=> Beta-Alanine [periplasm]. Beta-alanine transport via diffusion (extracellular to periplasm), no gene assigned.
- Butyrate (n-C4:0) [extracellular space] <=> Butyrate (n-C4:0) [periplasm]. Butyrate transport via diffusion (extracellular to periplasm), no gene assigned.
- Calcium [extracellular space] <=> Calcium [periplasm]. Calcium (Ca+2) transport via diffusion (extracellular to periplasm) (EC 3.6.3.8), no gene assigned.
- Cadmium [extracellular space] <=> Cadmium [periplasm]. Cadmium (Cd+2) transport via diffusion (extracellular to periplasm), no gene assigned.
- N,N'-diacetylchitobiose [extracellular space] <=> N,N'-diacetylchitobiose [periplasm]. Chitobiose transport via diffusion (extracellular to periplasm), no gene assigned.
- Citrate [extracellular space] <=> Citrate [periplasm]. Citrate transport via diffusion (extracellular to periplasm), no gene assigned.
- Chloramphenicol [extracellular space] <=> Chloramphenicol [periplasm]. Chloramphenicol transport via diffusion (extracellular to periplasm), no gene assigned.
- CO2 [extracellular space] <=> CO2 [periplasm]. CO2 transport via diffusion (extracellular to periplasm), spontaneous (no gene).
- L-Carnitine [extracellular space] <=> L-Carnitine [periplasm]. L-carnitine transport via diffusion (extracellular to periplasm), no gene assigned.
- Cu+ [extracellular space] <=> Cu+ [periplasm]. Copper (Cu+1) transport via diffusion (extracellular to periplasm), no gene assigned.
- Cytidine [extracellular space] <=> Cytidine [periplasm]. Cytidine transport via diffusion (extracellular to periplasm), no gene assigned.
- D-Serine [extracellular space] <=> D-Serine [periplasm]. D-serine transport via diffusion (extracellular to periplasm), no gene assigned.
- Ethanolamine [extracellular space] <=> Ethanolamine [periplasm]. Ethanolamine transport via diffusion (extracellular), no gene assigned.
- Fe2+ [extracellular space] <=> Fe2+ [periplasm]. Iron (II) transport via diffusion (extracellular to periplasm), encoded by k141_477_74.
- D-Fructose [extracellular space] <=> D-Fructose [periplasm]. D-fructose transport via diffusion (extracellular to periplasm), no gene assigned.
- Sn-Glycero-3-phosphocholine [extracellular space] <=> Sn-Glycero-3-phosphocholine [periplasm]. Glycero-3-phosphocholine transport via diffusion (extracellular to periplasm), no gene assigned.
- Sn-Glycero-3-phospho-1-inositol [extracellular space] <=> Sn-Glycero-3-phospho-1-inositol [periplasm]. Glycero-3-phospho-1-inositol transport via diffusion (extracellular to periplasm), no gene assigned.
- Glycerophosphoserine [extracellular space] <=> Glycerophosphoserine [periplasm]. Glycerophosphserine transport via diffusion (extracellular to periplasm), no gene assigned.
- D-Galactonate [extracellular space] <=> D-Galactonate [periplasm]. D-galactonate transport via diffusion (extracellular to periplasm), no gene assigned.
- D-Galactarate [extracellular space] <=> D-Galactarate [periplasm]. D-galactarte transport via diffusion (extracellular to periplasm), no gene assigned.
- D-Glucosamine [extracellular space] <=> D-Glucosamine [periplasm]. D-glucosamine transport via diffusion (extracellular to periplasm), no gene assigned.
- D-Glucarate [extracellular space] <=> D-Glucarate [periplasm]. D-glucarate transport via diffusion (extracellular to periplasm), no gene assigned.
- D-Glucuronate [extracellular space] <=> D-Glucuronate [periplasm]. D-glucuronat transport via diffusion (extracellular to periplasm), no gene assigned.
- L-Glutamine [extracellular space] <=> L-Glutamine [periplasm]. L-glutamine transport via diffusion (extracellular to periplasm), no gene assigned.
- L-Glutamate [extracellular space] <=> L-Glutamate [periplasm]. L-glutamate transport via diffusion (extracellular to periplasm), no gene assigned.
- Glycine betaine [extracellular space] <=> Glycine betaine [periplasm]. Glycine betaine transport via diffusion (extracellular to periplasm), no gene assigned.
- Glycerol 2-phosphate [extracellular space] <=> Glycerol 2-phosphate [periplasm]. Glycerol-2-phosphate transport via diffusion (extracellular to periplasm), no gene assigned.
- Glycerol 3-phosphate [extracellular space] <=> Glycerol 3-phosphate [periplasm]. Glycerol-3-phosphate transport via diffusion (extracellular to periplasm), no gene assigned.
- (R)-Glycerate [extracellular space] <=> (R)-Glycerate [periplasm]. D-glycerate transport via diffusion (extracellular to periplasm), no gene assigned.
- H2O [extracellular space] <=> H2O [periplasm]. H2O transport via diffusion (extracellular to periplasm), spontaneous (no gene).
- L-Histidine [extracellular space] <=> L-Histidine [periplasm]. L-histidine transport via diffusion (extracellular to periplasm), no gene assigned.
- Isocitrate [extracellular space] <=> Isocitrate [periplasm]. Citrate transport via diffusion extracellular to periplasm, no gene assigned.
- L-alanine-L-glutamate [extracellular space] <=> L-alanine-L-glutamate [periplasm]. L-alanyl-L-glutamate transport via diffusion (extracellular to periplasm), no gene assigned.
- L-Lysine [extracellular space] <=> L-Lysine [periplasm]. L-lysine transport via diffusion (extracellular to periplasm), no gene assigned.
- 2(alpha-D-Mannosyl)-D-glycerate [extracellular space] <=> 2(alpha-D-Mannosyl)-D-glycerate [periplasm]. 2-O-alpha-mannosyl-D-glycerate transport via diffusion (extracellular to periplasm), no gene assigned.
- D-Mannose [extracellular space] <=> D-Mannose [periplasm]. D-mannose transport via diffusion (extracellular to periplasm), no gene assigned.
- Magnesium [extracellular space] <=> Magnesium [periplasm]. Magnesium (Mg+2) transport via diffusion (extracellular to periplasm), no gene assigned.
- Nitrous oxide [extracellular space] <=> Nitrous oxide [periplasm]. Nitrious oxide transport via diffusion (extracellular to periplasm), no gene assigned.
- Ammonium [extracellular space] <=> Ammonium [periplasm]. Ammonia transport via diffusion (extracellular to periplasm), spontaneous (no gene).
- Nickel [extracellular space] <=> Nickel [periplasm]. Nickel transport via diffusion (extracellular to periplasm), no gene assigned.
- Nitrate [extracellular space] <=> Nitrate [periplasm]. Nitrate transport via diffusion (extracellular to periplasm), no gene assigned.
- O2 [extracellular space] <=> O2 [periplasm]. Oxygen transport via diffusion (extracellular to periplasm), spontaneous (no gene).
- Phenylacetaldehyde [extracellular space] <=> Phenylacetaldehyde [periplasm]. Phenethylacetaldehyde transport via diffusion (extracellular to periplasm), no gene assigned.
- Phenethylamine [extracellular space] <=> Phenethylamine [periplasm]. Phenethylamine transport via diffusion (extracellular to periplasm), no gene assigned.
- L-Phenylalanine [extracellular space] <=> L-Phenylalanine [periplasm]. L-phenylalanine transport via diffusion (extracellular to periplasm), no gene assigned.
- L-Proline [extracellular space] <=> L-Proline [periplasm]. L-proline transport via diffusion (extracellular to periplasm), no gene assigned.
- Putrescine [extracellular space] <=> Putrescine [periplasm]. Putrescine transport via diffusion (extracellular to periplasm), no gene assigned.
- D-Ribose [extracellular space] <=> D-Ribose [periplasm]. Ribose transport via diffusion (extracellular to periplasm), no gene assigned.
- Selenate [extracellular space] <=> Selenate [periplasm]. Selenate transport via diffusion (extracellular to periplasm), no gene assigned.
- L-Serine [extracellular space] <=> L-Serine [periplasm]. L-serine transport via diffusion (extracellular to periplasm), no gene assigned.
- Selenite [extracellular space] <=> Selenite [periplasm]. Selenite transport via diffusion (extracellular to periplasm), no gene assigned.
- Sulfite [extracellular space] <=> Sulfite [periplasm]. Sulfite transport via diffusion (extracellular to periplasm), no gene assigned.
- Sulfate [extracellular space] <=> Sulfate [periplasm]. Sulfate transport via diffusion (extracellular to periplasm), encoded by k141_1097_17.
- Spermidine [extracellular space] <=> Spermidine [periplasm]. Spermidine transport via diffusion (extracellular to periplasm), no gene assigned.
- Sucrose [extracellular space] <=> Sucrose [periplasm]. Sucrose transport transport via diffusion (extracellular to periplasm), no gene assigned.
- D-Tagatose [extracellular space] <=> D-Tagatose [periplasm]. D Tagatose transport via diffusion extracellular to periplasm, no gene assigned.
- Thymidine [extracellular space] <=> Thymidine [periplasm]. Thymidine transport via diffusion (extracellular to periplasm), no gene assigned.
- L-Threonine [extracellular space] <=> L-Threonine [periplasm]. L-threonine transport via diffusion (extracellular to periplasm), no gene assigned.
- Trehalose [extracellular space] <=> Trehalose [periplasm]. Trehalose transport via diffusion (extracellular to periplasm), no gene assigned.
- L-Tryptophan [extracellular space] <=> L-Tryptophan [periplasm]. L-tryptophan transport via diffusion (extracellular to periplasm), no gene assigned.
- Thiosulfate [extracellular space] <=> Thiosulfate [periplasm]. Thiosulfate transport via diffusion (extracellular to periplasm), no gene assigned.
- Tetracycline [extracellular space] <=> Tetracycline [periplasm]. Tetracycline transport via diffusion (extracellular to periplasm), no gene assigned.
- L-Tyrosine [extracellular space] <=> L-Tyrosine [periplasm]. L-tyrosine transport via diffusion (extracellular to periplasm), no gene assigned.
- Urate [extracellular space] <=> Urate [periplasm]. Uric acid transport, no gene assigned.
- Uracil [extracellular space] <=> Uracil [periplasm]. Uracil transport via diffusion (extracellular to periplasm), no gene assigned.
- Xanthine [extracellular space] <=> Xanthine [periplasm]. Xanthine transport via diffusion (extracellular to periplasm), no gene assigned.
- D-Xylose [extracellular space] <=> D-Xylose [periplasm]. D-xylose transport via diffusion (extracellular to periplasm), no gene assigned.